A KEGG organism pathway
Organism: Vibrio sp. D3 (Prokaryotes > Bacteria > other Gammaproteobacteria > Vibrio)
Genes are placed on KEGG's reference pathway by orthology. The organism may not use every step.
Only part of this genome's gene assignments is listed here.

## Interactions and regulation (reference wiring, genes placed by orthology)
- Key: -> activation, -| inhibition, => induced expression, =| repressed expression, --- binding, -+- dissociation, ..> indirect effect, -/- lost interaction, ... state change.
- cqsA is linked to ACHFJ9_01755 [cqsS] via CAI-1
- ACHFJ9_01755 [cqsS] -> luxU (phosphorylation)
- luxU -> luxO (phosphorylation)

## Genes
- ribA (ACHFJ9_05090): GTP cyclohydrolase II [K01497; EC 3.5.4.25]
- ribA (ACHFJ9_17120): GTP cyclohydrolase II [K01497; EC 3.5.4.25]
- ACHFJ9_10640: 3-deoxy-7-phosphoheptulonate synthase [K01626; EC 2.5.1.54]
- ACHFJ9_03545: ABC transporter permease [K02054]
- ACHFJ9_14510: polyamine ABC transporter substrate-binding protein [K02055]
- secB (ACHFJ9_21845): preprotein translocase subunit SecB [K03071]
- secE (ACHFJ9_22285): preprotein translocase subunit SecE [K03073]
- secG (ACHFJ9_19710): preprotein translocase subunit SecG [K03075]
- secY (ACHFJ9_09390): preprotein translocase subunit SecY [K03076]
- ffh (ACHFJ9_20060): signal recognition particle subunit SRP54 [K03106; EC 3.6.5.4]
- ftsY (ACHFJ9_22460): fused signal recognition particle receptor [K03110]
- yajC (ACHFJ9_10880): preprotein translocase subunit YajC [K03210]
- yidC (ACHFJ9_23120): YidC/Oxa1 family membrane protein insertase [K03217]
- hfq (ACHFJ9_21720): host factor-I protein [K03666]
- zur (ACHFJ9_21315): Fur family transcriptional regulator, zinc uptake regulator [K09823]
- luxU (ACHFJ9_17975): two-component system, phosphorelay protein LuxU [K10911]
- luxO (ACHFJ9_17980): two-component system, repressor protein LuxO [K10912]
- opaR (ACHFJ9_19970): TetR/AcrR family transcriptional regulator, hemagglutinin/protease regulatory protein [K10913]
- cqsA (ACHFJ9_01750): CAI-1 autoinducer synthase [K10915; EC 2.3.-.-]
- ACHFJ9_01755: response regulator [K10916; EC 2.7.13.3, 3.1.3.-]
- ribD (ACHFJ9_11415): diaminohydroxyphosphoribosylaminopyrimidine deaminase / 5-amino-6-(5-phosphoribosylamino)uracil reductase [K11752; EC 3.5.4.26, 1.1.1.193]
- ACHFJ9_14560: ABC transporter ATP-binding protein [K15583]
- ACHFJ9_17925: ABC transporter ATP-binding protein [K15583]

This pathway is Quorum sensing - Vibrio sp. D3.
KEGG pathway vii02024
Class: Cellular Processes > Cellular community - prokaryotes
